Model Exported from COBRA Toolbox (SBRCNottingham/CnecatorGSM): Glycolysis / Gluconeogenesis;Carbon fixation
Organism: Cupriavidus necator H16
3 reactions and 7 genes.
The model file names no subsystems; reactions are grouped by the subsystem or pathway that their identifiers have in BiGG, VMH, KEGG or MetaCyc, so a group may be only a fragment of its pathway.

- D-glyceraldehyde 3-phosphate ⇌ glycerone phosphate in the cytosol. TRIOSEPISOMERIZATION-RXN (EC 5.3.1.1), encoded by tim.
- ADP + H+ + phosphoenolpyruvate → ATP + pyruvate in the cytosol. PEPDEPHOS-RXN (EC 2.7.1.40), encoded by pyk1 or pyk2 or pyk3.
- 3-phospho-D-glycerate + ATP ⇌ ADP + 3-phospho-D-glyceroyl-phosphate in the cytosol. PHOSGLYPHOS-RXN (EC 2.7.2.3), encoded by cbbKp or cbbK2 or pgk.